Glutathione metabolism in Fusobacterium nucleatum subsp. nucleatum ChDC F316
Subsystem of 1307428.4 (emmamglass/PATHGENN), a genome-scale metabolic model of Fusobacterium nucleatum subsp. nucleatum ChDC F316. It holds 6 reactions and 6 genes.
The model file names no subsystems; reactions are grouped by the subsystem or pathway that their identifiers have in BiGG, VMH, KEGG or MetaCyc, so a group may be only a fragment of its pathway.
Identifiers like llm:llmg_2331 are KEGG genes, often of other species, which seem to stand in for this genome's matching genes.

reaction | equation | compartment | EC | gene rule | PMID
rxn32133_c: Glutathione Reductase (Nadph) | Oxidized glutathione + NADPH + H+ <-> NADP + 2 GSH | cytosol | 1.6.4.2, 1.8.1.7 | llm:llmg_2331 | -
rxn05952_c: Glutathione:L-Amino-Acid 5-Glutamyltransferase | L-Amino acid + GSH <-> (5-L-Glutamyl)-L-amino acid + Cys-Gly | cytosol | 2.3.2.2 | fnu:FN0941 | -
rxn32991_c: L-cysteinylglycine dipeptidase | Cys-Gly + H2O <-> L-Cysteine + Glycine | cytosol | 3.4.11.1, 3.4.11.2, 3.4.11.23 | fnu:FN1408 or fnu:FN1906 or fnu:FN1277 or fnu:FN1804 | -
rxn31689_c: Cytosol Aminopeptidase | R-S-Cysteinylglycine + H2O <-> R-S-Alanine + Glycine | cytosol | 3.4.11.1, 3.4.11.2, 3.4.11.23 | fnu:FN1408 or fnu:FN1906 or fnu:FN1277 or fnu:FN1804 | -
rxn33431_c: Glutathione Gamma-Glutamylaminopeptidase | H2O + GSH <-> L-Glutamate + Cys-Gly | cytosol | 2.3.2.2, 3.4.19.13 | fnu:FN0941 | -
rxn11997_c: (5-Glutamyl)-peptide:amino-acid 5-glutamyltransferase | R-S-Glutathione + H2O <-> R-S-Cysteinylglycine + L-Glutamate | cytosol | 2.3.2.2 | fnu:FN0941 | -

Genes: fnu:FN1408, fnu:FN1906, fnu:FN1277, fnu:FN1804, llm:llmg_2331, fnu:FN0941